Escherichia coli str. K-12 substr. MG1655 (macsbio/efmviz): Membrane Lipid Metabolism
Organism: Escherichia coli
3 reactions and 7 genes.

- Acetyl-CoA + ATP + Bicarbonate => ADP + H+ + Malonyl CoA + Phosphate in the cytosol. Acetyl-CoA carboxylase (EC 6.4.1.2), encoded by accA and accC and accB and accD.
- Acyl carrier protein + Malonyl CoA => Coenzyme A + Malonyl-[acyl-carrier protein] in the cytosol. Malonyl-CoA-ACP transacylase (EC 2.3.1.-, 2.3.1.0, 2.3.1.39, 2.3.1.85, 2.3.1.86), encoded by acpP and fabD.
- Flavin adenine dinucleotide oxidized + Tetradecanoyl-CoA (n-C14:0CoA) => Flavin adenine dinucleotide reduced + Trans-Tetradec-2-enoyl-CoA in the cytosol. Acyl-CoA dehydrogenase (tetradecanoyl-CoA) (EC 1.3.3.6, 1.3.8.7, 1.3.8.8, 1.3.8.9, 1.3.99.-, 1.3.99.3), encoded by fadE.